AGORA2 Sarcina nov ERR2221229: Fatty acid oxidation
Organism: Sarcina nov ERR2221229
8 reactions and 4 genes.

reaction | equation | compartment | EC | gene rule | PMID
acetyl-CoA C-acyltransferase (butanoyl-CoA) (r) | Acetyl-CoA + Butanoyl-CoA <-> 3-Oxohexanoyl-CoA + CoA | cytosol | 2.3.1.16 | ERR2221229.contigs.RAST.CDS.2299 or ERR2221229.contigs.RAST.CDS.2299 | -
acetyl-CoA C-acyltransferase (hexanoyl-CoA) (r) | Acetyl-CoA + Hexanoyl-CoA (n-C6:0CoA) <-> 3-Oxooctanoyl-CoA + CoA | cytosol | 2.3.1.16 | ERR2221229.contigs.RAST.CDS.2299 | -
acetyl-CoA C-acyltransferase (octanoyl-CoA) (r) | Acetyl-CoA + Octanoyl-CoA (n-C8:0CoA) <-> 3-Oxodecanoyl-CoA + CoA | cytosol | 2.3.1.16 | ERR2221229.contigs.RAST.CDS.2299 | -
acetyl-CoA C-acyltransferase (decanoyl-CoA) (r) | Acetyl-CoA + Decanoyl-CoA (n-C10:0CoA) <-> 3-Oxododecanoyl-CoA + CoA | cytosol | 2.3.1.16 | ERR2221229.contigs.RAST.CDS.2299 | -
acetyl-CoA C-acyltransferase (dodecanoyl-CoA) (r) | Acetyl-CoA + Dodecanoyl-CoA (n-C12:0CoA) <-> 3-Oxotetradecanoyl-CoA + CoA | cytosol | 2.3.1.16 | ERR2221229.contigs.RAST.CDS.2299 | -
acetyl-CoA C-acyltransferase (tetradecanoyl-CoA) (r) | Acetyl-CoA + Tetradecanoyl-CoA (n-C14:0CoA) <-> 3-oxopalmitoyl-CoA(4-) + CoA | cytosol | 2.3.1.16 | ERR2221229.contigs.RAST.CDS.2299 | -
Acetyl Coenzyme A Acp Transacylase | acyl carrier protein + Acetyl-CoA <-> Acetyl-ACP + CoA | cytosol | 2.3.1.38 | ERR2221229.contigs.RAST.CDS.2035 and ERR2221229.contigs.RAST.CDS.2032 | -
Malonyl Coenzyme A-Acp Transacylase | acyl carrier protein + Malonyl-CoA <-> CoA + Malonyl-[acyl-carrier protein] | cytosol | 2.3.1.85 | ERR2221229.contigs.RAST.CDS.2033 | -

Genes: ERR2221229.contigs.RAST.CDS.2299, ERR2221229.contigs.RAST.CDS.2035, ERR2221229.contigs.RAST.CDS.2032, ERR2221229.contigs.RAST.CDS.2033